One subsystem of 2702.154 (emmamglass/bacterialvaginosis_interactions), a genome-scale metabolic model of Gardnerella vaginalis: 4 reactions and 5 genes.
The model file names no subsystems; reactions are grouped by the subsystem or pathway that their identifiers have in BiGG, VMH, KEGG or MetaCyc, so a group may be only a fragment of its pathway.
Gene identifiers with a prefix, such as pstg:E8M01_18255, appear to be sequence matches in KEGG and can belong to other species.

reaction | equation | compartment | EC | gene rule | PMID
vanillin:NAD oxidoreductase | Vanillin + H2O + NAD ⇌ Vanillate + NADH + 2 H+ | cytosol | 1.2.1.67 | pstg:E8M01_18255 or phr:C6569_00880 | -
Acylamide aminohydrolase | Benzamide + H2O → Benzoate + NH3 | cytosol | 3.5.1.4 | lagg:B0E33_10030 or vei:Veis_0353 | -
nitrosobenzene:NADP+ oxidoreductase | Nitrobenzol + NADPH + H+ ⇌ Nitrosobenzene + H2O + NADP | cytosol | 1.7.1.- | ag:AAK26512 | -
hydroxylaminobenzene:NADP+ oxidoreductase | NADPH + H+ + Nitrosobenzene ⇌ N-Hydroxyarylamine + NADP | cytosol | 1.7.1.- | ag:AAK26512 | -

Subsystem: Aminobenzoate degradation